suberin monomers biosynthesis in an organism or community that the file does not name
Subsystem of Prokaryote_Universal (emmamglass/reconstructor), a genome-scale metabolic model of an organism or community that the file does not name. It holds 25 reactions.
The model file names no subsystems; reactions are grouped by the subsystem or pathway that their identifiers have in BiGG, VMH, KEGG or MetaCyc, so a group may be only a fragment of its pathway.

reaction | equation | compartment | EC | gene rule | PMID
rxn01718_c: Feruloyl-CoA:tyramine N-(hydroxycinnamoyl)transferase | Feruloyl-CoA + Tyramine -> CoA + H+ + N-Feruloyltyramine | cytosol | 2.3.1.110 | - | -
rxn12329_c: acyl-coa thiolase (c18:1(c9)) | H2O + cis-octadec-9-enoyl-coa -> CoA + H+ + Oleate | cytosol | 3.1.2.-, 3.1.2.2 | - | -
rxn45081_c | O2 + Oleate + Red-NADPH-Hemoprotein-Reductases <-> H2O + H+ + Flavin + (9Z)-18-hydroxyoctadec-9-enoate | cytosol | - | - | -
rxn43159_c | O2 + 4-Coumarate + Red-NADPH-Hemoprotein-Reductases <-> H2O + H+ + Caffeate + Flavin | cytosol | 1.14.14.96 | - | -
rxn46984_c: behenate omega-hydroxylase | O2 + Behenoyl-CoA + Red-NADPH-Hemoprotein-Reductases <-> H2O + H+ + Flavin + 22-hydroxy-docosanoyl-CoA | cytosol | - | - | -
rxn47970_c | O2 + (E)-Cinnamate + Red-NADPH-Hemoprotein-Reductases <-> H2O + H+ + 4-Coumarate + Flavin | cytosol | 1.14.14.91 | - | -
rxn21324_c: RXN-1103 | NADPH + O2 + H+ + 4-Coumarate -> H2O + NADP + Caffeate | cytosol | - | - | -
rxn21325_c: RXN-1103 | NADPH + O2 + H+ + 4-Coumarate -> H2O + NADP + Caffeate | cytosol | - | - | -
rxn33076_c: P-Coumarate 3-Hydroxylase | NADPH + O2 + H+ + 4-Coumarate -> H2O + NADP + Caffeate | cytosol | - | - | -
rxn44768_c | NADP + 22-hydroxy-docosanoyl-CoA <-> NADPH + H+ + 22-oxo-behenoyl-CoA | cytosol | - | - | -
rxn44416_c | H2O + NADP + 22-oxo-behenoyl-CoA <-> NADPH + 2 H+ + 22-carboxy-docosanoyl-CoA | cytosol | - | - | -
rxn41621_c | Glycerol-3-phosphate + 22-carboxy-docosanoyl-CoA <-> CoA + 1-lyso-2-C22:0-alpha,omega-dicaboxyl-phosphatidic acid | cytosol | 2.3.1.198 | - | -
rxn23772_c: RXN-2121 | NADP + (9Z)-18-hydroxyoctadec-9-enoate <-> NADPH + H+ + 18-Oxooleate | cytosol | 1.1.1.- | - | -
rxn23773_c: RXN-2122 | H2O + NADP + 18-Oxooleate <-> NADPH + 2 H+ + 1,18-9Z-octadecenedioic acid | cytosol | 1.2.1.- | - | -
rxn45490_c | ATP + CoA + 1,18-9Z-octadecenedioic acid -> PPi + AMP + H+ + 18-carboxyl oleoyl-CoA | cytosol | - | - | -
rxn22473_c: RXN-12155 | 2 NADPH + O2 + Docosanoate -> H2O + 2 NADP + 16-hydroxy docosanoate | cytosol | 1.14.13.- | - | -
rxn22476_c: RXN-12156 | NADP + 16-hydroxy docosanoate <-> NADPH + H+ + 22-Oxo-docosanoate | cytosol | 1.1.1.- | - | -
rxn22477_c: RXN-12157 | H2O + NADP + 22-Oxo-docosanoate <-> NADPH + 2 H+ + C22:0-DCA(2-) | cytosol | 1.2.1.- | - | -
rxn22474_c: RXN-12155 | 2 NADPH + O2 + Docosanoate -> H2O + 2 NADP + 16-hydroxy docosanoate | cytosol | 1.14.13.- | - | -
rxn22475_c: RXN-12155 | 2 NADPH + O2 + Docosanoate -> H2O + 2 NADP + 16-hydroxy docosanoate | cytosol | 1.14.13.- | - | -
rxn25753_c: RXN-9666 | H2O + cis-octadec-9-enoyl-coa -> CoA + H+ + Oleate | cytosol | 3.1.2.-, 3.1.2.2 | - | -
rxn25754_c: RXN-9666 | H2O + cis-octadec-9-enoyl-coa -> CoA + H+ + Oleate | cytosol | 3.1.2.-, 3.1.2.2 | - | -
rxn30552_c: Phenylalanine Ammonia-Lyase | L-Phenylalanine -> NH3 + (E)-Cinnamate | cytosol | 4.3.1.24, 4.3.1.25, 4.3.1.5 | - | -
rxn37800_c: RXN-9666 | H2O + cis-octadec-9-enoyl-coa -> CoA + H+ + Oleate | cytosol | 3.1.2.-, 3.1.2.2 | - | -
rxn42755_c | ATP + CoA + 16-Hydroxypalmitate -> PPi + AMP + H+ + 16-hydroxy-hexadecanoyl-CoA | cytosol | - | - | -